A KEGG organism pathway
Organism: Candidatus Viadribacter manganicus (Prokaryotes > Bacteria > Alphaproteobacteria > Viadribacter)
Genes are placed on KEGG's reference pathway by orthology. The organism may not use every step.

## Reaction sequence 1
Step 1: Acetyl-CoA + Oxaloacetate <=> Citrate. Citrate + CoA <=> Acetyl-CoA + H2O + Oxaloacetate (R00351, EC 2.3.3.1). Catalysed by citrate synthase: gltA (ATE48_00700).
Step 2: Citrate => Isocitrate. Citrate <=> cis-Aconitate + H2O (R01325, EC 4.2.1.3). Catalysed by aconitate hydratase: ATE48_01535. Then: Isocitrate <=> cis-Aconitate + H2O (R01900, EC 4.2.1.3). Catalysed by aconitate hydratase: ATE48_01535. Alternatively: Citrate <=> Isocitrate (R01324, EC 4.2.1.3). Catalysed by aconitate hydratase: ATE48_01535.
Step 3: Isocitrate => 2-Oxoglutarate. Isocitrate + NADP+ <=> Oxalosuccinate + NADPH + H+ (R01899, EC 1.1.1.42). Catalysed by isocitrate dehydrogenase: ATE48_02900. Then: Oxalosuccinate <=> 2-Oxoglutarate + CO2 (R00268, EC 1.1.1.42). Catalysed by isocitrate dehydrogenase: ATE48_02900. Alternatively: Isocitrate + NADP+ <=> 2-Oxoglutarate + CO2 + NADPH + H+ (R00267, EC 1.1.1.42). Catalysed by isocitrate dehydrogenase: ATE48_02900.
Step 4: 2-Oxoglutarate + Enzyme N6-(lipoyl)lysine => [Dihydrolipoyllysine-residue succinyltransferase] S-succinyldihydrolipoyllysine. 2-Oxoglutarate + Thiamin diphosphate <=> 3-Carboxy-1-hydroxypropyl-ThPP + CO2 (R00621, EC 1.2.4.2). Catalysed by 2-oxoglutarate dehydrogenase E1 component: sucA (ATE48_09975). Then: 3-Carboxy-1-hydroxypropyl-ThPP + Enzyme N6-(lipoyl)lysine <=> [Dihydrolipoyllysine-residue succinyltransferase] S-succinyldihydrolipoyllysine + Thiamin diphosphate (R03316, EC 1.2.4.2). Catalysed by 2-oxoglutarate dehydrogenase E1 component: sucA. Alternatively: 2-Oxoglutarate + Enzyme N6-(lipoyl)lysine <=> [Dihydrolipoyllysine-residue succinyltransferase] S-succinyldihydrolipoyllysine + CO2 (R01700, EC 1.2.4.2). Catalysed by 2-oxoglutarate dehydrogenase E1 component: sucA.
Step 5: [Dihydrolipoyllysine-residue succinyltransferase] S-succinyldihydrolipoyllysine => Succinyl-CoA + Enzyme N6-(dihydrolipoyl)lysine. Succinyl-CoA + Enzyme N6-(dihydrolipoyl)lysine <=> CoA + [Dihydrolipoyllysine-residue succinyltransferase] S-succinyldihydrolipoyllysine (R02570, EC 2.3.1.61). Catalysed by 2-oxoglutarate dehydrogenase E2 component (dihydrolipoamide succinyltransferase): ATE48_06635, ATE48_09965.
Step 6: Enzyme N6-(dihydrolipoyl)lysine => Enzyme N6-(lipoyl)lysine. Enzyme N6-(dihydrolipoyl)lysine + NAD+ <=> Enzyme N6-(lipoyl)lysine + NADH + H+ (R07618, EC 1.8.1.4). Catalysed by dihydrolipoyl dehydrogenase: ATE48_00520, ATE48_09935.
- Alternative to steps 4-5: 2-Oxoglutarate <=> Succinyl-CoA. 2 Reduced ferredoxin + Succinyl-CoA + CO2 + 2 H+ <=> 2 Oxidized ferredoxin + 2-Oxoglutarate + CoA (R01197, EC 1.2.7.11, 1.2.7.3). Catalysed by 2-oxoglutarate/2-oxoacid ferredoxin oxidoreductase subunit alpha: ATE48_11815; 2-oxoglutarate/2-oxoacid ferredoxin oxidoreductase subunit beta: ATE48_11820.
Step 7: Succinyl-CoA <=> Succinate. ATP + Succinate + CoA <=> ADP + Orthophosphate + Succinyl-CoA (R00405, EC 6.2.1.5). Catalysed by succinyl-CoA synthetase alpha subunit: ATE48_09980; succinyl-CoA synthetase beta subunit: sucC (ATE48_09990).
Step 8: Succinate <=> Fumarate. Quinone + Succinate <=> Hydroquinone + Fumarate (R02164, EC 1.3.5.1). Catalysed by succinate dehydrogenase flavoprotein subunit: ATE48_08595; succinate dehydrogenase iron-sulfur subunit: ATE48_08555; succinate dehydrogenase cytochrome b subunit: ATE48_08605; succinate dehydrogenase membrane anchor subunit: ATE48_08600.
Step 9: Fumarate <=> (S)-Malate. (S)-Malate <=> Fumarate + H2O (R01082, EC 4.2.1.2). Catalysed by fumarate hydratase, class II: fumC (ATE48_15590).
Step 10: (S)-Malate <=> Oxaloacetate. (S)-Malate + NAD+ <=> Oxaloacetate + NADH + H+ (R00342, EC 1.1.1.37). Catalysed by malate dehydrogenase: ATE48_10030.

## Reaction sequence 2
Step 1: Glycerone phosphate <=> D-Glyceraldehyde 3-phosphate. D-Glyceraldehyde 3-phosphate <=> Glycerone phosphate (R01015, EC 5.3.1.1). Catalysed by triosephosphate isomerase (TIM): ATE48_00655.
Step 2: D-Glyceraldehyde 3-phosphate <=> 3-Phospho-D-glyceroyl phosphate. D-Glyceraldehyde 3-phosphate + Orthophosphate + NAD+ <=> 3-Phospho-D-glyceroyl phosphate + NADH + H+ (R01061, EC 1.2.1.12). Catalysed by glyceraldehyde 3-phosphate dehydrogenase (phosphorylating): gapA (ATE48_06325).
Step 3: 3-Phospho-D-glyceroyl phosphate <=> 3-Phospho-D-glycerate. ATP + 3-Phospho-D-glycerate <=> ADP + 3-Phospho-D-glyceroyl phosphate (R01512, EC 2.7.2.3). Catalysed by phosphoglycerate kinase: pgk (ATE48_06350).
Step 4: 3-Phospho-D-glycerate <=> 2-Phospho-D-glycerate. 2-Phospho-D-glycerate <=> 3-Phospho-D-glycerate (R01518, EC 5.4.2.11). Catalysed by 2,3-bisphosphoglycerate-dependent phosphoglycerate mutase: gpmA (ATE48_13465).
Step 5: 2-Phospho-D-glycerate <=> Phosphoenolpyruvate. 2-Phospho-D-glycerate <=> Phosphoenolpyruvate + H2O (R00658, EC 4.2.1.11). Catalysed by enolase 1/2/3: eno (ATE48_00595).
Step 6: Phosphoenolpyruvate => Pyruvate. ATP + Pyruvate <=> ADP + Phosphoenolpyruvate (R00200, EC 2.7.1.40). Catalysed by pyruvate kinase: ATE48_15700.

## Reaction sequence 3
Step 1: D-Fructose 6-phosphate + D-Glyceraldehyde 3-phosphate <=> D-Erythrose 4-phosphate + D-Xylulose 5-phosphate (R01067, EC 2.2.1.1). Catalysed by transketolase: ATE48_13210, ATE48_13255.
Step 2: D-Erythrose 4-phosphate + D-Fructose 6-phosphate <=> Sedoheptulose 7-phosphate + D-Glyceraldehyde 3-phosphate. Sedoheptulose 7-phosphate + D-Glyceraldehyde 3-phosphate <=> D-Erythrose 4-phosphate + D-Fructose 6-phosphate (R08575, EC 2.2.1.2). Catalysed by transaldolase: ATE48_13205.
Step 3: Sedoheptulose 7-phosphate + D-Glyceraldehyde 3-phosphate <=> D-Ribose 5-phosphate + D-Xylulose 5-phosphate (R01641, EC 2.2.1.1). Catalysed by transketolase: ATE48_13210, ATE48_13255.
Step 4: D-Xylulose 5-phosphate <=> D-Ribulose 5-phosphate. D-Ribulose 5-phosphate <=> D-Xylulose 5-phosphate (R01529, EC 5.1.3.1). Catalysed by ribulose-phosphate 3-epimerase: ATE48_11980.
Step 5: D-Ribulose 5-phosphate <=> D-Ribose 5-phosphate. D-Ribose 5-phosphate <=> D-Ribulose 5-phosphate (R01056, EC 5.3.1.6). Catalysed by ribose 5-phosphate isomerase A: ATE48_17660.

## Reaction sequence 4
Step 1: beta-D-Glucose 6-phosphate => D-Glucono-1,5-lactone 6-phosphate. beta-D-Glucose 6-phosphate + NADP+ <=> D-Glucono-1,5-lactone 6-phosphate + NADPH + H+ (R02736, EC 1.1.1.363, 1.1.1.49). Catalysed by glucose-6-phosphate 1-dehydrogenase: ATE48_09275.
Step 2: D-Glucono-1,5-lactone 6-phosphate => 6-Phospho-D-gluconate. D-Glucono-1,5-lactone 6-phosphate + H2O <=> 6-Phospho-D-gluconate (R02035, EC 3.1.1.31). Catalysed by 6-phosphogluconolactonase: ATE48_13190.
Step 3: 6-Phospho-D-gluconate => 2-Dehydro-3-deoxy-6-phospho-D-gluconate. 6-Phospho-D-gluconate <=> 2-Dehydro-3-deoxy-6-phospho-D-gluconate + H2O (R02036, EC 4.2.1.12). Catalysed by phosphogluconate dehydratase: ATE48_09270.
Step 4: 2-Dehydro-3-deoxy-6-phospho-D-gluconate <=> D-Glyceraldehyde 3-phosphate + Pyruvate (R05605, EC 4.1.2.14). Catalysed by 2-dehydro-3-deoxyphosphogluconate aldolase / (4S)-4-hydroxy-2-oxoglutarate aldolase: ATE48_09325.

## Reaction sequence 5
Step 1: Glycine + Lipoylprotein <=> [Protein]-S8-aminomethyldihydrolipoyllysine + CO2 (R03425, EC 1.4.4.2). Catalysed by glycine cleavage system P protein (glycine dehydrogenase) subunit 1: ATE48_16330; glycine cleavage system P protein (glycine dehydrogenase) subunit 2: ATE48_16335.
Step 2: [Protein]-S8-aminomethyldihydrolipoyllysine + Tetrahydrofolate <=> Dihydrolipoylprotein + 5,10-Methylenetetrahydrofolate + Ammonia (R04125, EC 2.1.2.10). Catalysed by glycine cleavage system T protein (aminomethyltransferase): ATE48_16320.
Step 3: Dihydrolipoylprotein => Lipoylprotein. Dihydrolipoylprotein + NAD+ <=> Lipoylprotein + NADH + H+ (R03815, EC 1.8.1.4). Catalysed by dihydrolipoyl dehydrogenase: ATE48_00520, ATE48_09935.
Step 4: From the substrate of step 2: Glycine + Tetrahydrofolate => Ammonia + 5,10-Methylenetetrahydrofolate. Glycine + Tetrahydrofolate + NAD+ <=> 5,10-Methylenetetrahydrofolate + Ammonia + CO2 + NADH + H+ (R01221, EC 1.4.1.27). Catalysed by glycine cleavage system P protein (glycine dehydrogenase) subunit 1: ATE48_16330; glycine cleavage system P protein (glycine dehydrogenase) subunit 2: ATE48_16335; dihydrolipoyl dehydrogenase: ATE48_00520, ATE48_09935; glycine cleavage system T protein (aminomethyltransferase): ATE48_16320; glycine cleavage system H protein: ATE48_16325.

## Reaction sequence 6
Step 1: 3-Phospho-D-glycerate => 3-Phosphonooxypyruvate. 3-Phospho-D-glycerate + NAD+ <=> 3-Phosphonooxypyruvate + NADH + H+ (R01513, EC 1.1.1.95). Catalysed by D-3-phosphoglycerate dehydrogenase / 2-oxoglutarate reductase: ATE48_04610.
Step 2: 3-Phosphonooxypyruvate => O-Phospho-L-serine. O-Phospho-L-serine + 2-Oxoglutarate <=> 3-Phosphonooxypyruvate + L-Glutamate (R04173, EC 2.6.1.52). Catalysed by phosphoserine aminotransferase: ATE48_04615.
Step 3: O-Phospho-L-serine => L-Serine. O-Phospho-L-serine + H2O <=> L-Serine + Orthophosphate (R00582, EC 3.1.3.3). Catalysed by phosphoserine phosphatase: ATE48_15755.

## Reaction sequence 7
Step 1: Propanoyl-CoA => (S)-Methylmalonyl-CoA. ATP + Propanoyl-CoA + HCO3- <=> ADP + Orthophosphate + (S)-Methylmalonyl-CoA (R01859, EC 6.4.1.3). Catalysed by propionyl-CoA carboxylase alpha subunit: ATE48_16725; propionyl-CoA carboxylase beta subunit: ATE48_19055.
Step 2: (S)-Methylmalonyl-CoA => (R)-Methylmalonyl-CoA. (R)-Methylmalonyl-CoA <=> (S)-Methylmalonyl-CoA (R02765, EC 5.1.99.1). Catalysed by methylmalonyl-CoA/ethylmalonyl-CoA epimerase: ATE48_00815.
Step 3: (R)-Methylmalonyl-CoA <=> Succinyl-CoA (R00833, EC 5.4.99.2). Catalysed by methylmalonyl-CoA mutase: ATE48_02440, ATE48_02460.

## Reaction sequence 8
Step 1: L-Serine => O-Acetyl-L-serine. L-Serine + Acetyl-CoA <=> O-Acetyl-L-serine + CoA (R00586, EC 2.3.1.30). Catalysed by serine O-acetyltransferase: ATE48_17090.
Step 2: O-Acetyl-L-serine + Hydrogen sulfide => L-Cysteine. O-Acetyl-L-serine + Hydrogen sulfide <=> L-Cysteine + Acetate (R00897, EC 2.5.1.47). Catalysed by cysteine synthase: ATE48_18150.

## Reaction sequence 9
Step 1: (S)-Malate <=> Pyruvate + CO2. (S)-Malate + NADP+ <=> Pyruvate + CO2 + NADPH + H+ (R00216, EC 1.1.1.40). Catalysed by malate dehydrogenase (oxaloacetate-decarboxylating)(NADP+): ATE48_10130.
Step 2: Pyruvate => Phosphoenolpyruvate. ATP + Pyruvate + Orthophosphate <=> AMP + Phosphoenolpyruvate + Diphosphate (R00206, EC 2.7.9.1). Catalysed by pyruvate, orthophosphate dikinase: ATE48_03425.

## Reaction sequence 10 (genes listed for only part of it)
Step 1: Acetyl-CoA <=> Acetoacetyl-CoA. 2 Acetyl-CoA <=> CoA + Acetoacetyl-CoA (R00238, EC 2.3.1.9). Catalysed by acetyl-CoA C-acetyltransferase: ATE48_02205, ATE48_02240, ATE48_02280, ATE48_04395, ATE48_04945, ATE48_12605, ATE48_12935, ATE48_15195, ATE48_17960.
Step 2: Acetoacetyl-CoA <=> (R)-3-Hydroxybutanoyl-CoA. (R)-3-Hydroxybutanoyl-CoA + NADP+ <=> Acetoacetyl-CoA + NADPH + H+ (R01977, EC 1.1.1.36). Catalysed by acetoacetyl-CoA reductase: ATE48_04370.
Step 3: (R)-3-Hydroxybutanoyl-CoA <=> Crotonoyl-CoA. (R)-3-Hydroxybutanoyl-CoA <=> Crotonoyl-CoA + H2O (R03027, EC 4.2.1.55). Catalysed by 3-hydroxybutyryl-CoA dehydratase: ATE48_03870.
Step 4: Crotonoyl-CoA => (2S)-Ethylmalonyl-CoA. (2S)-Ethylmalonyl-CoA + NADP+ <=> Crotonoyl-CoA + CO2 + NADPH + H+ (R09291, EC 1.3.1.85). Catalysed by crotonyl-CoA carboxylase/reductase: ATE48_04265.
Step 5: (2S)-Ethylmalonyl-CoA <=> (2R)-Ethylmalonyl-CoA (R09979, EC 5.1.99.1). Catalysed by methylmalonyl-CoA/ethylmalonyl-CoA epimerase: ATE48_00815.
Step 6: (2R)-Ethylmalonyl-CoA <=> (2S)-Methylsuccinyl-CoA (R09292, EC 5.4.99.63). Catalysed by ethylmalonyl-CoA mutase: ATE48_04280.
Step 7: (2S)-Methylsuccinyl-CoA => 2-Methylfumaryl-CoA. (2S)-Methylsuccinyl-CoA + Electron-transferring flavoprotein <=> 2-Methylfumaryl-CoA + Reduced electron-transferring flavoprotein (R09293, EC 1.3.8.12). Catalysed by (2S)-methylsuccinyl-CoA dehydrogenase: ATE48_04215.
Step 8: 2-Methylfumaryl-CoA <=> L-erythro-3-Methylmalyl-CoA. L-erythro-3-Methylmalyl-CoA <=> 2-Methylfumaryl-CoA + H2O (R05076, EC 4.2.1.148). Catalysed by 2-methylfumaryl-CoA hydratase: ATE48_08620.
Step 9: L-erythro-3-Methylmalyl-CoA <=> Propanoyl-CoA + Glyoxylate. Propanoyl-CoA + Glyoxylate <=> L-erythro-3-Methylmalyl-CoA (R00934, EC 4.1.3.24). Catalysed by malyl-CoA/(S)-citramalyl-CoA lyase: ATE48_06115.
Step 10: Glyoxylate <=> L-Malyl-CoA. L-Malyl-CoA <=> Acetyl-CoA + Glyoxylate (R00473, EC 4.1.3.24). Catalysed by malyl-CoA/(S)-citramalyl-CoA lyase: ATE48_06115.
Step 11: L-Malyl-CoA => (S)-Malate. Reaction R10612. No gene is listed for this step.
Step 12: From the product of step 9: Propanoyl-CoA => (S)-Methylmalonyl-CoA. Reaction R01859 (ATE48_16725, ATE48_19055), as in step 1 of reaction sequence 7.
Step 13: (S)-Methylmalonyl-CoA => (R)-Methylmalonyl-CoA. Reaction R02765 (ATE48_00815), as in step 2 of reaction sequence 7.
Step 14: (R)-Methylmalonyl-CoA => Succinyl-CoA. Reaction R00833 (ATE48_02440, ATE48_02460), as in step 3 of reaction sequence 7.

## Reaction sequence 11 (genes listed for only part of it)
Step 1: CO2 + D-Ribulose 1,5-bisphosphate => 3-Phospho-D-glycerate. Reaction R00024. No gene is listed for this step.
Step 2: 3-Phospho-D-glycerate <=> 3-Phospho-D-glyceroyl phosphate. Reaction R01512 (pgk), as in step 3 of reaction sequence 2.
Step 3: 3-Phospho-D-glyceroyl phosphate <=> D-Glyceraldehyde 3-phosphate. Reaction R01061 (gapA), as in step 2 of reaction sequence 2.
Step 4: D-Glyceraldehyde 3-phosphate <=> Glycerone phosphate. Reaction R01015 (ATE48_00655), as in step 1 of reaction sequence 2.
Step 5: D-Glyceraldehyde 3-phosphate + Glycerone phosphate <=> D-Fructose 1,6-bisphosphate. D-Fructose 1,6-bisphosphate <=> Glycerone phosphate + D-Glyceraldehyde 3-phosphate (R01068, EC 4.1.2.13). Catalysed by fructose-bisphosphate aldolase, class I: ATE48_06360.
Step 6: D-Fructose 1,6-bisphosphate => D-Fructose 6-phosphate. D-Fructose 1,6-bisphosphate + H2O <=> D-Fructose 6-phosphate + Orthophosphate (R00762, EC 3.1.3.11). Catalysed by fructose-1,6-bisphosphatase II / sedoheptulose-1,7-bisphosphatase: glpX (ATE48_01000), glpX (ATE48_14525).
Step 7: D-Fructose 6-phosphate + D-Glyceraldehyde 3-phosphate <=> D-Erythrose 4-phosphate + D-Xylulose 5-phosphate. Reaction R01067 (ATE48_13210, ATE48_13255), as in step 1 of reaction sequence 3.
Step 8: D-Erythrose 4-phosphate + Glycerone phosphate => Sedoheptulose 1,7-bisphosphate. Sedoheptulose 1,7-bisphosphate <=> Glycerone phosphate + D-Erythrose 4-phosphate (R01829, EC 4.1.2.13). Catalysed by fructose-bisphosphate aldolase, class I: ATE48_06360.
Step 9: From the product of step 7: D-Erythrose 4-phosphate + D-Fructose 6-phosphate <=> Sedoheptulose 7-phosphate + D-Glyceraldehyde 3-phosphate. Reaction R08575 (ATE48_13205), as in step 2 of reaction sequence 3.
Step 10: From the product of step 8: Sedoheptulose 1,7-bisphosphate => Sedoheptulose 7-phosphate. Sedoheptulose 1,7-bisphosphate + H2O <=> Sedoheptulose 7-phosphate + Orthophosphate (R01845, EC 3.1.3.11, 3.1.3.37). Catalysed by fructose-1,6-bisphosphatase II / sedoheptulose-1,7-bisphosphatase: glpX.
Step 11: Sedoheptulose 7-phosphate + D-Glyceraldehyde 3-phosphate <=> D-Ribose 5-phosphate + D-Xylulose 5-phosphate. Reaction R01641 (ATE48_13210, ATE48_13255), as in step 3 of reaction sequence 3.
Step 12: D-Ribose 5-phosphate <=> D-Ribulose 5-phosphate. Reaction R01056 (ATE48_17660), as in step 5 of reaction sequence 3.
Step 13: From the product of step 11: D-Xylulose 5-phosphate <=> D-Ribulose 5-phosphate. Reaction R01529 (ATE48_11980), as in step 4 of reaction sequence 3.
Step 14: D-Ribulose 5-phosphate => D-Ribulose 1,5-bisphosphate. Reaction R01523. No gene is listed for this step.

## Reaction sequence 12 (genes listed for only part of it)
Step 1: Acetyl-CoA => Malonyl-CoA. ATP + Acetyl-CoA + HCO3- <=> ADP + Orthophosphate + Malonyl-CoA (R00742, EC 6.4.1.2). Catalysed by acetyl-CoA carboxylase, biotin carboxylase subunit: ATE48_18325; acetyl-CoA carboxylase carboxyl transferase subunit alpha: ATE48_06120; acetyl-CoA carboxylase carboxyl transferase subunit beta: ATE48_12385; acetyl-CoA carboxylase biotin carboxyl carrier protein: ATE48_18330.
Step 2: Malonyl-CoA => 3-Oxopropanoate. Reaction R00740. No gene is listed for this step.
Step 3: 3-Oxopropanoate => 3-Hydroxypropanoate. Reaction R09289. No gene is listed for this step.
Step 4: 3-Hydroxypropanoate => 3-Hydroxypropionyl-CoA. Reaction R09286. No gene is listed for this step.
Step 5: 3-Hydroxypropionyl-CoA => Propenoyl-CoA. 3-Hydroxypropionyl-CoA <=> Propenoyl-CoA + H2O (R03045, EC 4.2.1.17). Catalysed by 3-hydroxyacyl-CoA dehydrogenase / enoyl-CoA hydratase / 3-hydroxybutyryl-CoA epimerase: ATE48_15205.
Step 6: Propenoyl-CoA => Propanoyl-CoA. Reaction R00919. No gene is listed for this step.
Step 7: Propanoyl-CoA => (S)-Methylmalonyl-CoA. Reaction R01859 (ATE48_16725, ATE48_19055), as in step 1 of reaction sequence 7.
Step 8: (S)-Methylmalonyl-CoA => (R)-Methylmalonyl-CoA. Reaction R02765 (ATE48_00815), as in step 2 of reaction sequence 7.
Step 9: (R)-Methylmalonyl-CoA => Succinyl-CoA. Reaction R00833 (ATE48_02440, ATE48_02460), as in step 3 of reaction sequence 7.
Step 10: Succinyl-CoA <=> Succinate. Reaction R00406. No gene is listed for this step.
Step 11: Succinate <=> Fumarate. Reaction R02164 (ATE48_08595, ATE48_08555, ATE48_08605, ATE48_08600), as in step 8 of reaction sequence 1.
Step 12: Fumarate <=> (S)-Malate. Reaction R01082 (fumC), as in step 9 of reaction sequence 1.
Step 13: (S)-Malate <=> L-Malyl-CoA. Reaction R00406. No gene is listed for this step.
Step 14: L-Malyl-CoA <=> Acetyl-CoA + Glyoxylate. Reaction R00473 (ATE48_06115), as in step 10 of reaction sequence 10.
Step 15: From the product of step 6: Propanoyl-CoA <=> L-erythro-3-Methylmalyl-CoA. Reaction R00934 (ATE48_06115), as in step 9 of reaction sequence 10.
Step 16: L-erythro-3-Methylmalyl-CoA <=> 2-Methylfumaryl-CoA. Reaction R05076 (ATE48_08620), as in step 8 of reaction sequence 10.
Step 17: 2-Methylfumaryl-CoA => 3-Methylfumaryl-CoA. Reaction R09283. No gene is listed for this step.
Step 18: 3-Methylfumaryl-CoA => (3S)-Citramalyl-CoA. Reaction R09282. No gene is listed for this step.
Step 19: (3S)-Citramalyl-CoA <=> Acetyl-CoA + Pyruvate (R00237, EC 4.1.3.25). Catalysed by malyl-CoA/(S)-citramalyl-CoA lyase: ATE48_06115.

## Reaction sequence 13 (genes listed for only part of it)
Step 1: beta-D-Glucose 6-phosphate => D-Glucono-1,5-lactone 6-phosphate. Reaction R02736 (ATE48_09275), as in step 1 of reaction sequence 4. Alternatively: beta-D-Glucose 6-phosphate + NAD+ <=> D-Glucono-1,5-lactone 6-phosphate + NADH + H+ (R10907, EC 1.1.1.363). Catalysed by glucose-6-phosphate 1-dehydrogenase: ATE48_09275.
Step 2: D-Glucono-1,5-lactone 6-phosphate => 6-Phospho-D-gluconate. Reaction R02035 (ATE48_13190), as in step 2 of reaction sequence 4.
Step 3: 6-Phospho-D-gluconate => D-Ribulose 5-phosphate. Reaction R01528 or R10221. No gene is listed for this step.
Step 4: D-Ribulose 5-phosphate <=> D-Xylulose 5-phosphate. Reaction R01529 (ATE48_11980), as in step 4 of reaction sequence 3.
Step 5: From the product of step 3: D-Ribulose 5-phosphate <=> D-Ribose 5-phosphate. Reaction R01056 (ATE48_17660), as in step 5 of reaction sequence 3.
Step 6: D-Ribose 5-phosphate + D-Xylulose 5-phosphate <=> Sedoheptulose 7-phosphate + D-Glyceraldehyde 3-phosphate. Reaction R01641 (ATE48_13210, ATE48_13255), as in step 3 of reaction sequence 3.
Step 7: Sedoheptulose 7-phosphate + D-Glyceraldehyde 3-phosphate <=> D-Erythrose 4-phosphate + D-Fructose 6-phosphate. Reaction R08575 (ATE48_13205), as in step 2 of reaction sequence 3.
Step 8: D-Erythrose 4-phosphate + D-Xylulose 5-phosphate <=> D-Fructose 6-phosphate + D-Glyceraldehyde 3-phosphate. Reaction R01067 (ATE48_13210, ATE48_13255), as in step 1 of reaction sequence 3.
Step 9: D-Fructose 6-phosphate <=> alpha-D-Glucose 6-phosphate. alpha-D-Glucose 6-phosphate <=> D-Fructose 6-phosphate (R13199, EC 5.3.1.9). Catalysed by glucose-6-phosphate isomerase: ATE48_13440.
Step 10: alpha-D-Glucose 6-phosphate <=> beta-D-Glucose 6-phosphate (R02739, EC 5.3.1.9). Catalysed by glucose-6-phosphate isomerase: ATE48_13440.

## Further reactions
- Crotonoyl-CoA <=> (S)-3-Hydroxybutanoyl-CoA. (S)-3-Hydroxybutanoyl-CoA <=> Crotonoyl-CoA + H2O (R03026, EC 4.2.1.17). Catalysed by 3-hydroxyacyl-CoA dehydrogenase / enoyl-CoA hydratase / 3-hydroxybutyryl-CoA epimerase: ATE48_15205.
- (S)-3-Hydroxybutanoyl-CoA <=> Acetoacetyl-CoA. (S)-3-Hydroxybutanoyl-CoA + NAD+ <=> Acetoacetyl-CoA + NADH + H+ (R01975, EC 1.1.1.35). Catalysed by 3-hydroxyacyl-CoA dehydrogenase / enoyl-CoA hydratase / 3-hydroxybutyryl-CoA epimerase: ATE48_15205; 3-hydroxyacyl-CoA dehydrogenase: ATE48_12755.
- Acetyl-CoA <=> Pyruvate. 2 Reduced ferredoxin + Acetyl-CoA + CO2 + 2 H+ <=> 2 Oxidized ferredoxin + Pyruvate + CoA (R01196, EC 1.2.7.11). Catalysed by 2-oxoglutarate/2-oxoacid ferredoxin oxidoreductase subunit alpha: ATE48_11815; 2-oxoglutarate/2-oxoacid ferredoxin oxidoreductase subunit beta: ATE48_11820.
- Glycine => L-Serine. 5,10-Methylenetetrahydrofolate + Glycine + H2O <=> Tetrahydrofolate + L-Serine (R00945, EC 2.1.2.1). Catalysed by glycine hydroxymethyltransferase: glyA (ATE48_01155).
- D-Glycerate => 3-Phospho-D-glycerate. ATP + D-Glycerate <=> ADP + 3-Phospho-D-glycerate (R01514, EC 2.7.1.31). Catalysed by D-glycerate 3-kinase: ATE48_03345.
- Acetate => Acetyl-CoA. ATP + Acetate + CoA <=> AMP + Diphosphate + Acetyl-CoA (R00235, EC 6.2.1.1). Catalysed by acetyl-CoA synthetase: ATE48_11475.
- 10-Formyltetrahydrofolate => 5,10-Methenyltetrahydrofolate. 5,10-Methenyltetrahydrofolate + H2O <=> 10-Formyltetrahydrofolate + H+ (R01655, EC 3.5.4.9). Catalysed by methylenetetrahydrofolate dehydrogenase (NADP+) / methenyltetrahydrofolate cyclohydrolase: ATE48_09480.
- 5,10-Methenyltetrahydrofolate => 5,10-Methylenetetrahydrofolate. 5,10-Methylenetetrahydrofolate + NADP+ <=> 5,10-Methenyltetrahydrofolate + NADPH (R01220, EC 1.5.1.5). Catalysed by methylenetetrahydrofolate dehydrogenase (NADP+) / methenyltetrahydrofolate cyclohydrolase: ATE48_09480.
- 5,10-Methylenetetrahydrofolate => 5-Methyltetrahydrofolate. 5-Methyltetrahydrofolate + NAD+ <=> 5,10-Methylenetetrahydrofolate + NADH + H+ (R07168, EC 1.5.1.54). Catalysed by methylenetetrahydrofolate reductase (NADH): ATE48_05425.
- 3-Oxopropanoate => Acetyl-CoA. 3-Oxopropanoate + CoA + NAD+ <=> Acetyl-CoA + CO2 + NADH + H+ (R00705, EC 1.2.1.18, 1.2.1.27). Catalysed by malonate-semialdehyde dehydrogenase (acetylating) / methylmalonate-semialdehyde dehydrogenase: ATE48_06575.
- 3-Oxopropanoate => Acetyl-CoA. 3-Oxopropanoate + CoA + NADP+ <=> Acetyl-CoA + CO2 + NADPH + H+ (R00706, EC 1.2.1.18). Catalysed by malonate-semialdehyde dehydrogenase (acetylating) / methylmalonate-semialdehyde dehydrogenase: ATE48_06575.
- 2-Dehydro-3-deoxy-D-gluconate => 2-Dehydro-3-deoxy-6-phospho-D-gluconate. ATP + 2-Dehydro-3-deoxy-D-gluconate <=> ADP + 2-Dehydro-3-deoxy-6-phospho-D-gluconate (R01541, EC 2.7.1.45). Catalysed by 2-dehydro-3-deoxygluconokinase: ATE48_09300.
- D-Ribose 5-phosphate <=> 5-Phospho-alpha-D-ribose 1-diphosphate. ATP + D-Ribose 5-phosphate <=> AMP + 5-Phospho-alpha-D-ribose 1-diphosphate (R01049, EC 2.7.6.1). Catalysed by ribose-phosphate pyrophosphokinase: ATE48_06765, ATE48_14975.
- Pyruvate => Acetyl-CoA. Pyruvate + CoA + NAD+ <=> Acetyl-CoA + CO2 + NADH + H+ (R00209, EC 1.2.1.104). Catalysed by pyruvate dehydrogenase E1 component subunit alpha: ATE48_00575; pyruvate dehydrogenase E1 component subunit beta: ATE48_00565; pyruvate dehydrogenase E1 component: ATE48_12650; dihydrolipoyl dehydrogenase: ATE48_00520, ATE48_09935; pyruvate dehydrogenase E2 component (dihydrolipoyllysine-residue acetyltransferase): ATE48_00550.
- Succinate semialdehyde <=> 4-Hydroxybutanoic acid. 4-Hydroxybutanoic acid + NAD+ <=> Succinate semialdehyde + NADH + H+ (R01644, EC 1.1.1.61). Catalysed by 4-hydroxybutyrate dehydrogenase: ATE48_05940.
- (S)-3-Hydroxybutanoyl-CoA <=> Acetoacetyl-CoA. (S)-3-Hydroxybutanoyl-CoA + NADP+ <=> Acetoacetyl-CoA + NADPH + H+ (R01976, EC 1.1.1.157). Catalysed by 3-hydroxybutyryl-CoA dehydrogenase: ATE48_05180.
- 2-Oxoglutarate => Succinyl-CoA. 2-Oxoglutarate + CoA + NAD+ <=> Succinyl-CoA + CO2 + NADH + H+ (R08549, EC 1.2.1.105). Catalysed by 2-oxoglutarate dehydrogenase E1 component: sucA; dihydrolipoyl dehydrogenase: ATE48_00520, ATE48_09935; 2-oxoglutarate dehydrogenase E2 component (dihydrolipoamide succinyltransferase): ATE48_06635, ATE48_09965.
- alpha-D-Glucose 6-phosphate <=> beta-D-Fructose 6-phosphate (R02740, EC 5.3.1.9). Catalysed by glucose-6-phosphate isomerase: ATE48_13440.
- L-Serine => Ammonia + Pyruvate. L-Serine <=> Pyruvate + Ammonia (R00220, EC 4.3.1.17, 4.3.1.19). Catalysed by L-serine dehydratase: ATE48_17675; threonine dehydratase: ATE48_01310.
- Formaldehyde => Formate. S-Formylglutathione + H2O <=> Formate + Glutathione (R00527, EC 3.1.2.12). Catalysed by S-formylglutathione hydrolase: ATE48_11775.
- Formaldehyde => Formate. S-(Hydroxymethyl)glutathione + NAD+ <=> S-Formylglutathione + NADH + H+ (R06983, EC 1.1.1.284). Catalysed by S-(hydroxymethyl)glutathione dehydrogenase / alcohol dehydrogenase: ATE48_11760.
- D-Glucono-1,5-lactone => D-Gluconic acid. D-Glucono-1,5-lactone + H2O <=> D-Gluconic acid (R01519, EC 3.1.1.17). Catalysed by gluconolactonase: ATE48_15690.

This pathway is Carbon metabolism - Candidatus Viadribacter manganicus.
KEGG pathway cbot01200
Class: Pathway map

## Modules complete in this genome
- Serine biosynthesis, glycerate-3P => serine (M00020)
- Cysteine biosynthesis, serine => cysteine (M00021)
- Citrate cycle, first carbon oxidation, oxaloacetate => 2-oxoglutarate (M00010)
- Citrate cycle, second carbon oxidation, 2-oxoglutarate => oxaloacetate (M00011)
- Glycolysis, core module involving three-carbon compounds (M00002)
- PRPP biosynthesis, ribose-5P => PRPP (M00005)
- Pentose phosphate pathway, non-oxidative phase, fructose-6P => ribose-5P (M00007)
- Entner-Doudoroff pathway, glucose-6P => glyceraldehyde-3P + pyruvate (M00008)
- Citrate cycle (TCA cycle, Krebs cycle) (M00009)
- Propanoyl-CoA metabolism, propanoyl-CoA => succinyl-CoA (M00741)
- Glycine cleavage system (M00621)
- Pyruvate oxidation, pyruvate => acetyl-CoA (M00307)
- CAM (Crassulacean acid metabolism), light (M00169)
